modelPP_hLF (edkerk/pcSecYeastSpecies): Reactions with no subsystem (part 39 of 115)
Organism: Komagataella phaffii GS115
18092 reactions and 849 genes.

7893. r_PAS_chr1-4_0212_subunit_degradation
   661 H2O + 661 ATP + PAS_chr1-4_0212_subunit -> 661 H+ + 661 Phosphate + 19 L-Glutamine + 47 L-Glutamate + 661 ADP + 16 L-Methionine + 28 L-Serine + 32 L-Alanine + 29 L-Aspartate + 31 Glycine + 31 L-Asparagine + 33 L-Arginine + 5 L-Tryptophan + 23 L-Phenylalanine + 43 L-Lysine + 14 L-Tyrosine + 25 L-Threonine + 5 L-Cysteine + 30 L-Leucine + 11 L-Histidine + 24 L-Valine + 29 L-Proline + 35 L-Isoleucine  (cytoplasm)

7894. r_PAS_chr1-4_0215_subunit_degradation
   767 H2O + 767 ATP + PAS_chr1-4_0215_subunit -> 767 H+ + 767 Phosphate + 18 L-Glutamine + 33 L-Glutamate + 767 ADP + 12 L-Methionine + 47 L-Serine + 25 L-Alanine + 40 L-Aspartate + 25 Glycine + 39 L-Asparagine + 31 L-Arginine + 5 L-Tryptophan + 22 L-Phenylalanine + 52 L-Lysine + 23 L-Tyrosine + 33 L-Threonine + 5 L-Cysteine + 71 L-Leucine + 9 L-Histidine + 36 L-Valine + 21 L-Proline + 44 L-Isoleucine  (cytoplasm)

7895. r_PAS_chr1-4_0233_SP_degradation
   27 H2O + 27 ATP + PAS_chr1-4_0233_sp -> 27 H+ + 27 Phosphate + L-Glutamine + 27 ADP + L-Methionine + 2 L-Serine + L-Alanine + 4 L-Aspartate + 5 L-Asparagine + L-Arginine + L-Tryptophan + L-Phenylalanine + L-Lysine + 2 L-Leucine + L-Proline  (cytoplasm)

7896. r_PAS_chr1-4_0243_subunit_degradation
   721 H2O + 721 ATP + PAS_chr1-4_0243_subunit -> 721 H+ + 721 Phosphate + 15 L-Glutamine + 32 L-Glutamate + 721 ADP + 11 L-Methionine + 37 L-Serine + 55 L-Alanine + 32 L-Aspartate + 38 Glycine + 21 L-Asparagine + 34 L-Arginine + L-Tryptophan + 28 L-Phenylalanine + 31 L-Lysine + 17 L-Tyrosine + 26 L-Threonine + 3 L-Cysteine + 50 L-Leucine + 16 L-Histidine + 49 L-Valine + 27 L-Proline + 33 L-Isoleucine  (cytoplasm)

7897. r_PAS_chr1-4_0247_subunit_degradation
   475 H2O + 475 ATP + PAS_chr1-4_0247_subunit -> 475 H+ + 475 Phosphate + 5 L-Glutamine + 28 L-Glutamate + 475 ADP + 9 L-Methionine + 19 L-Serine + 24 L-Alanine + 19 L-Aspartate + 27 Glycine + 19 L-Asparagine + 27 L-Arginine + 4 L-Tryptophan + 12 L-Phenylalanine + 27 L-Lysine + 4 L-Tyrosine + 21 L-Threonine + 7 L-Cysteine + 35 L-Leucine + 7 L-Histidine + 31 L-Valine + 21 L-Proline + 21 L-Isoleucine  (cytoplasm)

7898. r_PAS_chr1-4_0254_subunit_degradation
   492 H2O + 492 ATP + PAS_chr1-4_0254_subunit -> 492 H+ + 492 Phosphate + 21 L-Glutamine + 40 L-Glutamate + 492 ADP + 5 L-Methionine + 36 L-Serine + 26 L-Alanine + 21 L-Aspartate + 21 Glycine + 11 L-Asparagine + 10 L-Arginine + L-Tryptophan + 11 L-Phenylalanine + 40 L-Lysine + 6 L-Tyrosine + 17 L-Threonine + L-Cysteine + 43 L-Leucine + 4 L-Histidine + 20 L-Valine + 25 L-Proline + 21 L-Isoleucine  (cytoplasm)

7899. r_PAS_chr1-4_0274_SP_degradation
   27 H2O + 27 ATP + PAS_chr1-4_0274_sp -> 27 H+ + 27 Phosphate + L-Glutamate + 27 ADP + 2 L-Methionine + 3 L-Alanine + 3 Glycine + 3 L-Phenylalanine + L-Tyrosine + L-Cysteine + 2 L-Leucine + 2 L-Proline + 3 L-Isoleucine  (cytoplasm)

7900. r_PAS_chr1-4_0287_subunit_degradation
   938 H2O + 938 ATP + PAS_chr1-4_0287_subunit -> 938 H+ + 938 Phosphate + 41 L-Glutamine + 70 L-Glutamate + 938 ADP + 13 L-Methionine + 56 L-Serine + 40 L-Alanine + 41 L-Aspartate + 34 Glycine + 43 L-Asparagine + 44 L-Arginine + 10 L-Tryptophan + 18 L-Phenylalanine + 78 L-Lysine + 27 L-Tyrosine + 30 L-Threonine + 17 L-Cysteine + 50 L-Leucine + 11 L-Histidine + 35 L-Valine + 22 L-Proline + 43 L-Isoleucine  (cytoplasm)

7901. r_PAS_chr1-4_0299_subunit_degradation
   739 H2O + 739 ATP + PAS_chr1-4_0299_subunit -> 739 H+ + 739 Phosphate + 18 L-Glutamine + 31 L-Glutamate + 739 ADP + 6 L-Methionine + 42 L-Serine + 43 L-Alanine + 28 L-Aspartate + 39 Glycine + 16 L-Asparagine + 31 L-Arginine + 8 L-Tryptophan + 18 L-Phenylalanine + 35 L-Lysine + 21 L-Tyrosine + 48 L-Threonine + 3 L-Cysteine + 56 L-Leucine + 9 L-Histidine + 47 L-Valine + 35 L-Proline + 36 L-Isoleucine  (cytoplasm)

7902. r_PAS_chr1-4_0304_subunit_degradation
   522 H2O + 522 ATP + PAS_chr1-4_0304_subunit -> 522 H+ + 522 Phosphate + 10 L-Glutamine + 23 L-Glutamate + 522 ADP + 4 L-Methionine + 26 L-Serine + 56 L-Alanine + 19 L-Aspartate + 40 Glycine + 20 L-Asparagine + 11 L-Arginine + L-Tryptophan + 13 L-Phenylalanine + 27 L-Lysine + 7 L-Tyrosine + 18 L-Threonine + 5 L-Cysteine + 33 L-Leucine + 8 L-Histidine + 36 L-Valine + 18 L-Proline + 28 L-Isoleucine  (cytoplasm)

7903. r_PAS_chr1-4_0313_subunit_degradation
   120 H2O + 120 ATP + PAS_chr1-4_0313_subunit -> 120 H+ + 120 Phosphate + 3 L-Glutamine + 5 L-Glutamate + 120 ADP + 3 L-Methionine + 5 L-Serine + 8 L-Alanine + L-Aspartate + 9 Glycine + 5 L-Asparagine + 6 L-Arginine + 5 L-Tryptophan + 2 L-Phenylalanine + 5 L-Lysine + 7 L-Tyrosine + 5 L-Threonine + 4 L-Leucine + L-Histidine + 8 L-Valine + 5 L-Proline + 7 L-Isoleucine  (cytoplasm)

7904. r_PAS_chr1-4_0324_subunit_degradation
   1514 H2O + 1514 ATP + PAS_chr1-4_0324_subunit -> 1514 H+ + 1514 Phosphate + 46 L-Glutamine + 64 L-Glutamate + 1514 ADP + 34 L-Methionine + 73 L-Serine + 54 L-Alanine + 74 L-Aspartate + 94 Glycine + 59 L-Asparagine + 68 L-Arginine + 10 L-Tryptophan + 48 L-Phenylalanine + 69 L-Lysine + 43 L-Tyrosine + 69 L-Threonine + 18 L-Cysteine + 101 L-Leucine + 28 L-Histidine + 84 L-Valine + 60 L-Proline + 70 L-Isoleucine  (cytoplasm)

7905. r_PAS_chr1-4_0325_SP_degradation
   27 H2O + 27 ATP + PAS_chr1-4_0325_sp -> 27 H+ + 27 Phosphate + 4 L-Glutamate + 27 ADP + L-Methionine + 3 L-Serine + 2 L-Alanine + Glycine + 3 L-Asparagine + L-Phenylalanine + 2 L-Threonine + L-Leucine + 3 L-Proline  (cytoplasm)

7906. r_PAS_chr1-4_0359_subunit_degradation
   146 H2O + 146 ATP + PAS_chr1-4_0359_subunit -> 146 H+ + 146 Phosphate + 5 L-Glutamine + 10 L-Glutamate + 146 ADP + 4 L-Methionine + 7 L-Serine + 2 L-Alanine + 10 L-Aspartate + 3 Glycine + 9 L-Asparagine + 8 L-Arginine + 4 L-Phenylalanine + 7 L-Lysine + 5 L-Tyrosine + 8 L-Threonine + 7 L-Cysteine + 9 L-Leucine + 2 L-Histidine + 5 L-Valine + 5 L-Proline + 4 L-Isoleucine  (cytoplasm)

7907. r_PAS_chr1-4_0371_subunit_degradation
   174 H2O + 174 ATP + PAS_chr1-4_0371_subunit -> 174 H+ + 174 Phosphate + 5 L-Glutamine + 19 L-Glutamate + 174 ADP + 3 L-Methionine + 4 L-Serine + 9 L-Alanine + 5 L-Aspartate + 6 Glycine + 6 L-Asparagine + 5 L-Arginine + 3 L-Tryptophan + 4 L-Phenylalanine + 14 L-Lysine + 5 L-Tyrosine + 9 L-Threonine + 15 L-Leucine + L-Histidine + 5 L-Valine + 6 L-Proline + 11 L-Isoleucine  (cytoplasm)

7908. r_PAS_chr1-4_0381_SP_degradation
   27 H2O + 27 ATP + PAS_chr1-4_0381_sp -> 27 H+ + 27 Phosphate + L-Glutamine + 2 L-Glutamate + 27 ADP + L-Methionine + 7 L-Serine + L-Alanine + L-Aspartate + Glycine + 2 L-Asparagine + L-Arginine + L-Tyrosine + L-Proline + 2 L-Isoleucine  (cytoplasm)

7909. r_PAS_chr1-4_0394_SP_degradation
   27 H2O + 27 ATP + PAS_chr1-4_0394_sp -> 27 H+ + 27 Phosphate + 2 L-Glutamate + 27 ADP + L-Methionine + 4 L-Serine + L-Aspartate + 4 Glycine + L-Asparagine + 2 L-Tyrosine + 2 L-Threonine + 2 L-Leucine + 2 L-Proline  (cytoplasm)

7910. r_PAS_chr1-4_0420_subunit_degradation
   382 H2O + 382 ATP + PAS_chr1-4_0420_subunit -> 382 H+ + 382 Phosphate + 18 L-Glutamine + 12 L-Glutamate + 382 ADP + 4 L-Methionine + 16 L-Serine + 27 L-Alanine + 8 L-Aspartate + 31 Glycine + 7 L-Asparagine + 15 L-Arginine + 7 L-Tryptophan + 14 L-Phenylalanine + 15 L-Lysine + 11 L-Tyrosine + 22 L-Threonine + 2 L-Cysteine + 35 L-Leucine + 5 L-Histidine + 20 L-Valine + 11 L-Proline + 15 L-Isoleucine  (cytoplasm)

7911. r_PAS_chr1-4_0421_subunit_degradation
   578 H2O + 578 ATP + PAS_chr1-4_0421_subunit -> 578 H+ + 578 Phosphate + 17 L-Glutamine + 24 L-Glutamate + 578 ADP + 8 L-Methionine + 31 L-Serine + 37 L-Alanine + 34 L-Aspartate + 27 Glycine + 24 L-Asparagine + 20 L-Arginine + L-Tryptophan + 20 L-Phenylalanine + 27 L-Lysine + 10 L-Tyrosine + 28 L-Threonine + 9 L-Cysteine + 32 L-Leucine + 13 L-Histidine + 32 L-Valine + 16 L-Proline + 36 L-Isoleucine  (cytoplasm)

7912. r_PAS_chr1-4_0423_subunit_degradation
   474 H2O + 474 ATP + PAS_chr1-4_0423_subunit -> 474 H+ + 474 Phosphate + 11 L-Glutamine + 23 L-Glutamate + 474 ADP + 11 L-Methionine + 40 L-Serine + 27 L-Alanine + 11 L-Aspartate + 28 Glycine + 13 L-Asparagine + 21 L-Arginine + 6 L-Tryptophan + 15 L-Phenylalanine + 24 L-Lysine + 13 L-Tyrosine + 20 L-Threonine + 3 L-Cysteine + 34 L-Leucine + 5 L-Histidine + 22 L-Valine + 13 L-Proline + 26 L-Isoleucine  (cytoplasm)

7913. r_PAS_chr1-4_0425_subunit_degradation
   542 H2O + 542 ATP + PAS_chr1-4_0425_subunit -> 542 H+ + 542 Phosphate + 10 L-Glutamine + 30 L-Glutamate + 542 ADP + 10 L-Methionine + 26 L-Serine + 32 L-Alanine + 25 L-Aspartate + 25 Glycine + 20 L-Asparagine + 27 L-Arginine + 4 L-Tryptophan + 12 L-Phenylalanine + 37 L-Lysine + 7 L-Tyrosine + 30 L-Threonine + 9 L-Cysteine + 45 L-Leucine + 9 L-Histidine + 25 L-Valine + 22 L-Proline + 13 L-Isoleucine  (cytoplasm)

7914. r_PAS_chr1-4_0426_SP_degradation
   26 H2O + 26 ATP + PAS_chr1-4_0426_sp -> 26 H+ + 26 Phosphate + L-Glutamine + 26 ADP + L-Methionine + 3 L-Serine + 4 L-Alanine + L-Asparagine + L-Phenylalanine + L-Lysine + L-Threonine + 2 L-Leucine + 2 L-Valine + 3 L-Isoleucine  (cytoplasm)

7915. r_PAS_chr1-4_0441_SP_degradation
   24 H2O + 24 ATP + PAS_chr1-4_0441_sp -> 24 H+ + 24 Phosphate + L-Glutamine + 24 ADP + L-Methionine + L-Serine + 2 L-Asparagine + 2 L-Arginine + 5 L-Leucine + 3 L-Valine + 2 L-Proline + 2 L-Isoleucine  (cytoplasm)

7916. r_PAS_chr1-4_0445_subunit_degradation
   209 H2O + 209 ATP + PAS_chr1-4_0445_subunit -> 209 H+ + 209 Phosphate + 5 L-Glutamine + 16 L-Glutamate + 209 ADP + 3 L-Methionine + 17 L-Serine + 24 L-Alanine + 6 L-Aspartate + 8 Glycine + 7 L-Asparagine + 5 L-Arginine + 4 L-Phenylalanine + 10 L-Lysine + 2 L-Tyrosine + 6 L-Threonine + 15 L-Leucine + 2 L-Histidine + 16 L-Valine + 5 L-Proline + 11 L-Isoleucine  (cytoplasm)

7917. r_PAS_chr1-4_0448_SP_degradation
   27 H2O + 27 ATP + PAS_chr1-4_0448_sp -> 27 H+ + 27 Phosphate + L-Glutamine + 27 ADP + L-Methionine + L-Serine + 2 L-Alanine + 2 Glycine + L-Phenylalanine + L-Lysine + 4 L-Threonine + 4 L-Leucine + 4 L-Valine  (cytoplasm)

7918. r_PAS_chr1-4_0458_subunit_degradation
   790 H2O + 790 ATP + PAS_chr1-4_0458_subunit -> 790 H+ + 790 Phosphate + 20 L-Glutamine + 35 L-Glutamate + 790 ADP + 24 L-Methionine + 45 L-Serine + 47 L-Alanine + 34 L-Aspartate + 60 Glycine + 24 L-Asparagine + 23 L-Arginine + 3 L-Tryptophan + 22 L-Phenylalanine + 44 L-Lysine + 17 L-Tyrosine + 35 L-Threonine + 13 L-Cysteine + 45 L-Leucine + 12 L-Histidine + 35 L-Valine + 28 L-Proline + 43 L-Isoleucine  (cytoplasm)

7919. r_PAS_chr1-4_0459_subunit_degradation
   555 H2O + 555 ATP + PAS_chr1-4_0459_subunit -> 555 H+ + 555 Phosphate + 23 L-Glutamine + 29 L-Glutamate + 555 ADP + 12 L-Methionine + 41 L-Serine + 11 L-Alanine + 20 L-Aspartate + 19 Glycine + 33 L-Asparagine + 17 L-Arginine + 6 L-Tryptophan + 20 L-Phenylalanine + 21 L-Lysine + 17 L-Tyrosine + 22 L-Threonine + 3 L-Cysteine + 61 L-Leucine + 8 L-Histidine + 23 L-Valine + 15 L-Proline + 27 L-Isoleucine  (cytoplasm)

7920. r_PAS_chr1-4_0465_subunit_degradation
   375 H2O + 375 ATP + PAS_chr1-4_0465_subunit -> 375 H+ + 375 Phosphate + 6 L-Glutamine + 20 L-Glutamate + 375 ADP + 7 L-Methionine + 28 L-Serine + 33 L-Alanine + 16 L-Aspartate + 13 Glycine + 17 L-Asparagine + 15 L-Arginine + 9 L-Phenylalanine + 22 L-Lysine + 9 L-Tyrosine + 20 L-Threonine + L-Cysteine + 25 L-Leucine + 3 L-Histidine + 18 L-Valine + 6 L-Proline + 22 L-Isoleucine  (cytoplasm)

7921. r_PAS_chr1-4_0468_subunit_degradation
   651 H2O + 651 ATP + PAS_chr1-4_0468_subunit -> 651 H+ + 651 Phosphate + 18 L-Glutamine + 36 L-Glutamate + 651 ADP + 9 L-Methionine + 41 L-Serine + 33 L-Alanine + 25 L-Aspartate + 36 Glycine + 27 L-Asparagine + 27 L-Arginine + 5 L-Tryptophan + 23 L-Phenylalanine + 27 L-Lysine + 25 L-Tyrosine + 28 L-Threonine + 9 L-Cysteine + 38 L-Leucine + 12 L-Histidine + 41 L-Valine + 19 L-Proline + 23 L-Isoleucine  (cytoplasm)

7922. r_PAS_chr1-4_0470_SP_degradation
   27 H2O + 27 ATP + PAS_chr1-4_0470_sp -> 27 H+ + 27 Phosphate + 27 ADP + L-Methionine + 2 L-Serine + L-Aspartate + L-Asparagine + L-Tryptophan + 2 L-Phenylalanine + 2 L-Lysine + 3 L-Tyrosine + L-Cysteine + 3 L-Leucine + 2 L-Valine + 2 L-Proline  (cytoplasm)

7923. r_PAS_chr1-4_0475_SP_degradation
   27 H2O + 27 ATP + PAS_chr1-4_0475_sp -> 27 H+ + 27 Phosphate + 27 ADP + L-Methionine + 5 L-Serine + L-Alanine + Glycine + L-Asparagine + L-Arginine + L-Threonine + L-Cysteine + 3 L-Leucine + L-Histidine + 2 L-Valine + 3 L-Isoleucine  (cytoplasm)

7924. r_PAS_chr1-4_0487_subunit_degradation
   230 H2O + 230 ATP + PAS_chr1-4_0487_subunit -> 230 H+ + 230 Phosphate + 7 L-Glutamine + 5 L-Glutamate + 230 ADP + 2 L-Methionine + 14 L-Serine + 18 L-Alanine + 4 L-Aspartate + 14 Glycine + 4 L-Asparagine + 11 L-Arginine + 2 L-Tryptophan + 8 L-Phenylalanine + 6 L-Lysine + 11 L-Tyrosine + 12 L-Threonine + L-Cysteine + 23 L-Leucine + 5 L-Histidine + 14 L-Valine + 7 L-Proline + 10 L-Isoleucine  (cytoplasm)

7925. r_PAS_chr1-4_0514_subunit_degradation
   989 H2O + 989 ATP + PAS_chr1-4_0514_subunit -> 989 H+ + 989 Phosphate + 46 L-Glutamine + 53 L-Glutamate + 989 ADP + 10 L-Methionine + 58 L-Serine + 43 L-Alanine + 51 L-Aspartate + 35 Glycine + 51 L-Asparagine + 34 L-Arginine + 15 L-Tryptophan + 37 L-Phenylalanine + 65 L-Lysine + 26 L-Tyrosine + 39 L-Threonine + 5 L-Cysteine + 68 L-Leucine + 14 L-Histidine + 40 L-Valine + 26 L-Proline + 46 L-Isoleucine  (cytoplasm)

7926. r_PAS_chr1-4_0538_subunit_degradation
   913 H2O + 913 ATP + PAS_chr1-4_0538_subunit -> 913 H+ + 913 Phosphate + 35 L-Glutamine + 37 L-Glutamate + 913 ADP + 14 L-Methionine + 53 L-Serine + 62 L-Alanine + 41 L-Aspartate + 48 Glycine + 33 L-Asparagine + 31 L-Arginine + 8 L-Tryptophan + 32 L-Phenylalanine + 51 L-Lysine + 28 L-Tyrosine + 35 L-Threonine + 9 L-Cysteine + 71 L-Leucine + 13 L-Histidine + 40 L-Valine + 15 L-Proline + 48 L-Isoleucine  (cytoplasm)

7927. r_PAS_chr1-4_0558_subunit_degradation
   577 H2O + 577 ATP + PAS_chr1-4_0558_subunit -> 577 H+ + 577 Phosphate + 15 L-Glutamine + 32 L-Glutamate + 577 ADP + 8 L-Methionine + 34 L-Serine + 19 L-Alanine + 29 L-Aspartate + 22 Glycine + 20 L-Asparagine + 28 L-Arginine + 10 L-Tryptophan + 23 L-Phenylalanine + 22 L-Lysine + 19 L-Tyrosine + 34 L-Threonine + 5 L-Cysteine + 35 L-Leucine + 12 L-Histidine + 31 L-Valine + 22 L-Proline + 25 L-Isoleucine  (cytoplasm)

7928. r_PAS_chr1-4_0570_subunit_degradation
   698 H2O + 698 ATP + PAS_chr1-4_0570_subunit -> 698 H+ + 698 Phosphate + 13 L-Glutamine + 21 L-Glutamate + 698 ADP + 19 L-Methionine + 42 L-Serine + 32 L-Alanine + 24 L-Aspartate + 54 Glycine + 16 L-Asparagine + 18 L-Arginine + 9 L-Tryptophan + 45 L-Phenylalanine + 27 L-Lysine + 25 L-Tyrosine + 31 L-Threonine + 9 L-Cysteine + 42 L-Leucine + 3 L-Histidine + 44 L-Valine + 17 L-Proline + 47 L-Isoleucine  (cytoplasm)

7929. r_PAS_chr1-4_0575_subunit_degradation
   117 H2O + 117 ATP + PAS_chr1-4_0575_subunit -> 117 H+ + 117 Phosphate + 3 L-Glutamine + 6 L-Glutamate + 117 ADP + 2 L-Methionine + 8 L-Serine + 8 L-Alanine + L-Aspartate + 4 Glycine + 2 L-Asparagine + 4 L-Arginine + 6 L-Phenylalanine + 9 L-Lysine + 2 L-Tyrosine + 7 L-Threonine + 9 L-Leucine + L-Histidine + 6 L-Valine + 7 L-Proline + 6 L-Isoleucine  (cytoplasm)

7930. r_PAS_chr1-4_0593_subunit_degradation
   474 H2O + 474 ATP + PAS_chr1-4_0593_subunit -> 474 H+ + 474 Phosphate + 9 L-Glutamine + 30 L-Glutamate + 474 ADP + 9 L-Methionine + 29 L-Serine + 37 L-Alanine + 16 L-Aspartate + 25 Glycine + 13 L-Asparagine + 13 L-Arginine + L-Tryptophan + 17 L-Phenylalanine + 22 L-Lysine + 12 L-Tyrosine + 19 L-Threonine + 5 L-Cysteine + 31 L-Leucine + 4 L-Histidine + 27 L-Valine + 24 L-Proline + 23 L-Isoleucine  (cytoplasm)

7931. r_PAS_chr1-4_0615_subunit_degradation
   410 H2O + 410 ATP + PAS_chr1-4_0615_subunit -> 410 H+ + 410 Phosphate + 9 L-Glutamine + 12 L-Glutamate + 410 ADP + 4 L-Methionine + 27 L-Serine + 37 L-Alanine + 6 L-Aspartate + 38 Glycine + 7 L-Asparagine + 8 L-Arginine + 20 L-Phenylalanine + 17 L-Lysine + 12 L-Tyrosine + 23 L-Threonine + 4 L-Cysteine + 35 L-Leucine + 2 L-Histidine + 16 L-Valine + 17 L-Proline + 23 L-Isoleucine  (cytoplasm)

7932. r_PAS_chr1-4_0617_SP_degradation
   27 H2O + 27 ATP + PAS_chr1-4_0617_sp -> 27 H+ + 27 Phosphate + 2 L-Glutamate + 27 ADP + L-Methionine + 4 L-Serine + L-Alanine + L-Aspartate + 2 Glycine + 2 L-Lysine + 2 L-Tyrosine + 2 L-Leucine + 2 L-Valine + L-Proline + L-Isoleucine  (cytoplasm)

7933. r_PAS_chr1-4_0632_subunit_degradation
   1275 H2O + 1275 ATP + PAS_chr1-4_0632_subunit -> 1275 H+ + 1275 Phosphate + 25 L-Glutamine + 58 L-Glutamate + 1275 ADP + 16 L-Methionine + 65 L-Serine + 104 L-Alanine + 45 L-Aspartate + 79 Glycine + 50 L-Asparagine + 41 L-Arginine + 2 L-Tryptophan + 28 L-Phenylalanine + 68 L-Lysine + 20 L-Tyrosine + 57 L-Threonine + 11 L-Cysteine + 89 L-Leucine + 19 L-Histidine + 90 L-Valine + 53 L-Proline + 62 L-Isoleucine  (cytoplasm)

7934. r_PAS_chr1-4_0645_subunit_degradation
   716 H2O + 716 ATP + PAS_chr1-4_0645_subunit -> 716 H+ + 716 Phosphate + 24 L-Glutamine + 33 L-Glutamate + 716 ADP + 9 L-Methionine + 37 L-Serine + 32 L-Alanine + 32 L-Aspartate + 29 Glycine + 22 L-Asparagine + 28 L-Arginine + 7 L-Tryptophan + 27 L-Phenylalanine + 47 L-Lysine + 19 L-Tyrosine + 32 L-Threonine + 5 L-Cysteine + 54 L-Leucine + 10 L-Histidine + 39 L-Valine + 31 L-Proline + 35 L-Isoleucine  (cytoplasm)

7935. r_PAS_chr1-4_0663_subunit_degradation
   357 H2O + 357 ATP + PAS_chr1-4_0663_subunit -> 357 H+ + 357 Phosphate + 11 L-Glutamine + 18 L-Glutamate + 357 ADP + 7 L-Methionine + 24 L-Serine + 21 L-Alanine + 13 L-Aspartate + 13 Glycine + 17 L-Asparagine + 11 L-Arginine + 3 L-Tryptophan + 13 L-Phenylalanine + 20 L-Lysine + 7 L-Tyrosine + 11 L-Threonine + 2 L-Cysteine + 38 L-Leucine + 3 L-Histidine + 20 L-Valine + 9 L-Proline + 15 L-Isoleucine  (cytoplasm)

7936. r_PAS_chr1-4_0673_SP_degradation
   27 H2O + 27 ATP + PAS_chr1-4_0673_sp -> 27 H+ + 27 Phosphate + 27 ADP + L-Methionine + 5 L-Serine + 2 L-Alanine + L-Aspartate + 2 L-Phenylalanine + L-Lysine + 2 L-Tyrosine + 3 L-Leucine + 4 L-Valine  (cytoplasm)

7937. r_PAS_chr1-4_0675_subunit_degradation
   605 H2O + 605 ATP + PAS_chr1-4_0675_subunit -> 605 H+ + 605 Phosphate + 16 L-Glutamine + 29 L-Glutamate + 605 ADP + 8 L-Methionine + 41 L-Serine + 23 L-Alanine + 32 L-Aspartate + 20 Glycine + 26 L-Asparagine + 18 L-Arginine + 3 L-Tryptophan + 30 L-Phenylalanine + 41 L-Lysine + 25 L-Tyrosine + 25 L-Threonine + 4 L-Cysteine + 37 L-Leucine + 12 L-Histidine + 29 L-Valine + 17 L-Proline + 31 L-Isoleucine  (cytoplasm)

7938. r_PAS_chr1-4_0685_SP_degradation
   27 H2O + 27 ATP + PAS_chr1-4_0685_sp -> 27 H+ + 27 Phosphate + L-Glutamine + 27 ADP + L-Methionine + 2 L-Aspartate + Glycine + 2 L-Asparagine + L-Arginine + 2 L-Lysine + L-Tyrosine + 2 L-Threonine + 2 L-Leucine + 3 L-Valine + 3 L-Isoleucine  (cytoplasm)

7939. r_PAS_chr1-4_0696_SP_degradation
   27 H2O + 27 ATP + PAS_chr1-4_0696_sp -> 27 H+ + 27 Phosphate + 27 ADP + L-Methionine + 2 L-Serine + 3 L-Alanine + Glycine + L-Asparagine + 2 L-Arginine + L-Tryptophan + L-Phenylalanine + L-Threonine + 5 L-Leucine + 2 L-Valine + L-Isoleucine  (cytoplasm)

7940. r_PAS_chr1-4_0703_subunit_degradation
   798 H2O + 798 ATP + PAS_chr1-4_0703_subunit -> 798 H+ + 798 Phosphate + 27 L-Glutamine + 47 L-Glutamate + 798 ADP + 10 L-Methionine + 54 L-Serine + 26 L-Alanine + 41 L-Aspartate + 25 Glycine + 25 L-Asparagine + 29 L-Arginine + 9 L-Tryptophan + 30 L-Phenylalanine + 55 L-Lysine + 13 L-Tyrosine + 31 L-Threonine + 12 L-Cysteine + 61 L-Leucine + 13 L-Histidine + 39 L-Valine + 31 L-Proline + 37 L-Isoleucine  (cytoplasm)

7941. r_PAS_chr2-1_0055_SP_degradation
   27 H2O + 27 ATP + PAS_chr2-1_0055_sp -> 27 H+ + 27 Phosphate + L-Glutamine + L-Glutamate + 27 ADP + L-Methionine + 3 L-Alanine + 5 Glycine + L-Tyrosine + L-Threonine + 3 L-Leucine + 2 L-Valine + 2 L-Proline + L-Isoleucine  (cytoplasm)

7942. r_PAS_chr2-1_0057_SP_degradation
   27 H2O + 27 ATP + PAS_chr2-1_0057_sp -> 27 H+ + 27 Phosphate + L-Glutamine + L-Glutamate + 27 ADP + L-Methionine + 4 L-Serine + L-Alanine + L-Aspartate + 2 Glycine + L-Asparagine + L-Arginine + L-Phenylalanine + 3 L-Lysine + L-Threonine + 2 L-Valine + L-Proline  (cytoplasm)

7943. r_PAS_chr2-1_0065_SP_degradation
   27 H2O + 27 ATP + PAS_chr2-1_0065_sp -> 27 H+ + 27 Phosphate + L-Glutamine + 2 L-Glutamate + 27 ADP + L-Methionine + 4 L-Serine + 3 L-Aspartate + Glycine + 3 L-Asparagine + 2 L-Phenylalanine + L-Lysine + L-Tyrosine + L-Leucine + L-Valine  (cytoplasm)

7944. r_PAS_chr2-1_0089_subunit_degradation
   1301 H2O + 1301 ATP + PAS_chr2-1_0089_subunit -> 1301 H+ + 1301 Phosphate + 46 L-Glutamine + 71 L-Glutamate + 1301 ADP + 17 L-Methionine + 83 L-Serine + 63 L-Alanine + 55 L-Aspartate + 68 Glycine + 42 L-Asparagine + 50 L-Arginine + 15 L-Tryptophan + 45 L-Phenylalanine + 63 L-Lysine + 35 L-Tyrosine + 43 L-Threonine + 9 L-Cysteine + 83 L-Leucine + 32 L-Histidine + 65 L-Valine + 54 L-Proline + 63 L-Isoleucine  (cytoplasm)

7945. r_PAS_chr2-1_0090_subunit_degradation
   664 H2O + 664 ATP + PAS_chr2-1_0090_subunit -> 664 H+ + 664 Phosphate + 16 L-Glutamine + 31 L-Glutamate + 664 ADP + 14 L-Methionine + 34 L-Serine + 36 L-Alanine + 23 L-Aspartate + 32 Glycine + 26 L-Asparagine + 16 L-Arginine + 6 L-Tryptophan + 20 L-Phenylalanine + 51 L-Lysine + 20 L-Tyrosine + 30 L-Threonine + 8 L-Cysteine + 49 L-Leucine + 13 L-Histidine + 22 L-Valine + 28 L-Proline + 37 L-Isoleucine  (cytoplasm)

7946. r_PAS_chr2-1_0100_subunit_degradation
   319 H2O + 319 ATP + PAS_chr2-1_0100_subunit -> 319 H+ + 319 Phosphate + 10 L-Glutamine + 39 L-Glutamate + 319 ADP + 3 L-Methionine + 20 L-Serine + 22 L-Alanine + 21 L-Aspartate + 10 Glycine + 13 L-Asparagine + 5 L-Arginine + L-Tryptophan + 5 L-Phenylalanine + 23 L-Lysine + 4 L-Tyrosine + 12 L-Threonine + 16 L-Leucine + 5 L-Histidine + 19 L-Valine + 9 L-Proline + 10 L-Isoleucine  (cytoplasm)

7947. r_PAS_chr2-1_0103_SP_degradation
   28 H2O + 28 ATP + PAS_chr2-1_0103_sp -> 28 H+ + 28 Phosphate + L-Glutamine + L-Glutamate + 28 ADP + L-Methionine + 3 L-Serine + 3 L-Alanine + 2 L-Phenylalanine + L-Threonine + 5 L-Leucine + L-Valine + L-Proline + 3 L-Isoleucine  (cytoplasm)

7948. r_PAS_chr2-1_0111_subunit_degradation
   289 H2O + 289 ATP + PAS_chr2-1_0111_subunit -> 289 H+ + 289 Phosphate + 10 L-Glutamine + 14 L-Glutamate + 289 ADP + 3 L-Methionine + 15 L-Serine + 8 L-Alanine + 14 L-Aspartate + 15 Glycine + 10 L-Asparagine + 13 L-Arginine + 2 L-Tryptophan + 6 L-Phenylalanine + 18 L-Lysine + 8 L-Tyrosine + 10 L-Threonine + 2 L-Cysteine + 27 L-Leucine + 4 L-Histidine + 9 L-Valine + 14 L-Proline + 22 L-Isoleucine  (cytoplasm)

7949. r_PAS_chr2-1_0120_subunit_degradation
   475 H2O + 475 ATP + PAS_chr2-1_0120_subunit -> 475 H+ + 475 Phosphate + 10 L-Glutamine + 21 L-Glutamate + 475 ADP + 10 L-Methionine + 37 L-Serine + 23 L-Alanine + 16 L-Aspartate + 26 Glycine + 20 L-Asparagine + 14 L-Arginine + L-Tryptophan + 12 L-Phenylalanine + 25 L-Lysine + 13 L-Tyrosine + 25 L-Threonine + 5 L-Cysteine + 36 L-Leucine + 6 L-Histidine + 27 L-Valine + 16 L-Proline + 24 L-Isoleucine  (cytoplasm)

7950. r_PAS_chr2-1_0123_subunit_degradation
   1326 H2O + 1326 ATP + PAS_chr2-1_0123_subunit -> 1326 H+ + 1326 Phosphate + 41 L-Glutamine + 56 L-Glutamate + 1326 ADP + 14 L-Methionine + 91 L-Serine + 42 L-Alanine + 70 L-Aspartate + 51 Glycine + 52 L-Asparagine + 47 L-Arginine + 18 L-Tryptophan + 36 L-Phenylalanine + 80 L-Lysine + 45 L-Tyrosine + 56 L-Threonine + 17 L-Cysteine + 102 L-Leucine + 29 L-Histidine + 64 L-Valine + 42 L-Proline + 68 L-Isoleucine  (cytoplasm)

7951. r_PAS_chr2-1_0125_subunit_degradation
   1595 H2O + 1595 ATP + PAS_chr2-1_0125_subunit -> 1595 H+ + 1595 Phosphate + 53 L-Glutamine + 91 L-Glutamate + 1595 ADP + 45 L-Methionine + 78 L-Serine + 67 L-Alanine + 77 L-Aspartate + 83 Glycine + 43 L-Asparagine + 86 L-Arginine + 9 L-Tryptophan + 46 L-Phenylalanine + 71 L-Lysine + 43 L-Tyrosine + 77 L-Threonine + 17 L-Cysteine + 101 L-Leucine + 31 L-Histidine + 66 L-Valine + 55 L-Proline + 89 L-Isoleucine  (cytoplasm)

7952. r_PAS_chr2-1_0140_SP_degradation
   40 H2O + 40 ATP + PAS_chr2-1_0140_sp -> 40 H+ + 40 Phosphate + 40 ADP + 3 L-Methionine + 2 L-Serine + 5 L-Alanine + L-Arginine + L-Tryptophan + L-Phenylalanine + 2 L-Lysine + L-Tyrosine + L-Threonine + 7 L-Leucine + 4 L-Valine + 3 L-Proline  (cytoplasm)

7953. r_PAS_chr2-1_0146_subunit_degradation
   215 H2O + 215 ATP + PAS_chr2-1_0146_subunit -> 215 H+ + 215 Phosphate + 6 L-Glutamine + 15 L-Glutamate + 215 ADP + 4 L-Methionine + 10 L-Serine + 9 L-Alanine + 8 L-Aspartate + 8 Glycine + 12 L-Asparagine + 7 L-Arginine + 6 L-Phenylalanine + 13 L-Lysine + 11 L-Tyrosine + 8 L-Threonine + 18 L-Leucine + 5 L-Histidine + 14 L-Valine + 6 L-Proline + 7 L-Isoleucine  (cytoplasm)

7954. r_PAS_chr2-1_0163_subunit_degradation
   1420 H2O + 1420 ATP + PAS_chr2-1_0163_subunit -> 1420 H+ + 1420 Phosphate + 45 L-Glutamine + 73 L-Glutamate + 1420 ADP + 26 L-Methionine + 77 L-Serine + 63 L-Alanine + 66 L-Aspartate + 54 Glycine + 59 L-Asparagine + 55 L-Arginine + 8 L-Tryptophan + 50 L-Phenylalanine + 84 L-Lysine + 44 L-Tyrosine + 64 L-Threonine + 21 L-Cysteine + 102 L-Leucine + 17 L-Histidine + 70 L-Valine + 47 L-Proline + 69 L-Isoleucine  (cytoplasm)

7955. r_PAS_chr2-1_0166_subunit_degradation
   451 H2O + 451 ATP + PAS_chr2-1_0166_subunit -> 451 H+ + 451 Phosphate + 12 L-Glutamine + 15 L-Glutamate + 451 ADP + 10 L-Methionine + 38 L-Serine + 27 L-Alanine + 10 L-Aspartate + 32 Glycine + 11 L-Asparagine + 14 L-Arginine + 6 L-Tryptophan + 19 L-Phenylalanine + 13 L-Lysine + 16 L-Tyrosine + 27 L-Threonine + 2 L-Cysteine + 37 L-Leucine + 10 L-Histidine + 20 L-Valine + 13 L-Proline + 16 L-Isoleucine  (cytoplasm)

7956. r_PAS_chr2-1_0168_subunit_degradation
   1086 H2O + 1086 ATP + PAS_chr2-1_0168_subunit -> 1086 H+ + 1086 Phosphate + 39 L-Glutamine + 51 L-Glutamate + 1086 ADP + 10 L-Methionine + 65 L-Serine + 58 L-Alanine + 43 L-Aspartate + 61 Glycine + 52 L-Asparagine + 36 L-Arginine + 8 L-Tryptophan + 27 L-Phenylalanine + 57 L-Lysine + 31 L-Tyrosine + 40 L-Threonine + 6 L-Cysteine + 75 L-Leucine + 13 L-Histidine + 58 L-Valine + 34 L-Proline + 73 L-Isoleucine  (cytoplasm)

7957. r_PAS_chr2-1_0197_subunit_degradation
   681 H2O + 681 ATP + PAS_chr2-1_0197_subunit -> 681 H+ + 681 Phosphate + 17 L-Glutamine + 35 L-Glutamate + 681 ADP + 12 L-Methionine + 41 L-Serine + 26 L-Alanine + 23 L-Aspartate + 39 Glycine + 22 L-Asparagine + 23 L-Arginine + 17 L-Tryptophan + 20 L-Phenylalanine + 32 L-Lysine + 20 L-Tyrosine + 34 L-Threonine + 7 L-Cysteine + 45 L-Leucine + 14 L-Histidine + 42 L-Valine + 25 L-Proline + 31 L-Isoleucine  (cytoplasm)

7958. r_PAS_chr2-1_0199_SP_degradation
   27 H2O + 27 ATP + PAS_chr2-1_0199_sp -> 27 H+ + 27 Phosphate + 2 L-Glutamate + 27 ADP + L-Methionine + L-Alanine + L-Aspartate + Glycine + 2 L-Lysine + L-Tyrosine + 2 L-Threonine + L-Cysteine + 3 L-Leucine + L-Histidine + 2 L-Valine + 2 L-Proline + L-Isoleucine  (cytoplasm)

7959. r_PAS_chr2-1_0212_SP_degradation
   27 H2O + 27 ATP + PAS_chr2-1_0212_sp -> 27 H+ + 27 Phosphate + 2 L-Glutamine + 27 ADP + 2 L-Methionine + 3 L-Serine + L-Asparagine + L-Arginine + L-Phenylalanine + 2 L-Threonine + 2 L-Cysteine + 3 L-Leucine + 2 L-Valine + L-Proline + L-Isoleucine  (cytoplasm)

7960. r_PAS_chr2-1_0226_subunit_degradation
   340 H2O + 340 ATP + PAS_chr2-1_0226_subunit -> 340 H+ + 340 Phosphate + 17 L-Glutamine + 12 L-Glutamate + 340 ADP + 17 L-Methionine + 20 L-Serine + 16 L-Alanine + 10 L-Aspartate + 14 Glycine + 10 L-Asparagine + 15 L-Arginine + 2 L-Tryptophan + 17 L-Phenylalanine + 15 L-Lysine + 9 L-Tyrosine + 18 L-Threonine + 4 L-Cysteine + 17 L-Leucine + 4 L-Histidine + 13 L-Valine + 19 L-Proline + 14 L-Isoleucine  (cytoplasm)

7961. r_PAS_chr2-1_0230_subunit_degradation
   412 H2O + 412 ATP + PAS_chr2-1_0230_subunit -> 412 H+ + 412 Phosphate + 13 L-Glutamine + 12 L-Glutamate + 412 ADP + 3 L-Methionine + 41 L-Serine + 16 L-Alanine + 22 L-Aspartate + 15 Glycine + 27 L-Asparagine + 11 L-Arginine + 5 L-Tryptophan + 16 L-Phenylalanine + 22 L-Lysine + 13 L-Tyrosine + 13 L-Threonine + 5 L-Cysteine + 41 L-Leucine + 7 L-Histidine + 14 L-Valine + 8 L-Proline + 14 L-Isoleucine  (cytoplasm)

7962. r_PAS_chr2-1_0235_SP_degradation
   27 H2O + 27 ATP + PAS_chr2-1_0235_sp -> 27 H+ + 27 Phosphate + L-Glutamine + 27 ADP + 3 L-Methionine + L-Serine + 4 L-Alanine + L-Aspartate + 4 L-Phenylalanine + L-Tyrosine + 2 L-Leucine + L-Histidine + L-Valine + 2 L-Isoleucine  (cytoplasm)

7963. r_PAS_chr2-1_0238_subunit_degradation
   434 H2O + 434 ATP + PAS_chr2-1_0238_subunit -> 434 H+ + 434 Phosphate + 9 L-Glutamine + 16 L-Glutamate + 434 ADP + 6 L-Methionine + 29 L-Serine + 35 L-Alanine + 18 L-Aspartate + 30 Glycine + 13 L-Asparagine + 9 L-Arginine + 11 L-Phenylalanine + 23 L-Lysine + 6 L-Tyrosine + 24 L-Threonine + 31 L-Leucine + 6 L-Histidine + 34 L-Valine + 19 L-Proline + 16 L-Isoleucine  (cytoplasm)

7964. r_PAS_chr2-1_0242_subunit_degradation
   557 H2O + 557 ATP + PAS_chr2-1_0242_subunit -> 557 H+ + 557 Phosphate + 18 L-Glutamine + 31 L-Glutamate + 557 ADP + 9 L-Methionine + 40 L-Serine + 30 L-Alanine + 22 L-Aspartate + 26 Glycine + 17 L-Asparagine + 27 L-Arginine + 8 L-Tryptophan + 21 L-Phenylalanine + 27 L-Lysine + 15 L-Tyrosine + 12 L-Threonine + 3 L-Cysteine + 41 L-Leucine + 12 L-Histidine + 28 L-Valine + 22 L-Proline + 21 L-Isoleucine  (cytoplasm)

7965. r_PAS_chr2-1_0256_SP_degradation
   27 H2O + 27 ATP + PAS_chr2-1_0256_sp -> 27 H+ + 27 Phosphate + 2 L-Glutamine + 2 L-Glutamate + 27 ADP + L-Methionine + L-Serine + 3 L-Aspartate + Glycine + L-Arginine + 4 L-Lysine + L-Threonine + L-Leucine + 2 L-Valine + 2 L-Isoleucine  (cytoplasm)

7966. r_PAS_chr2-1_0257_SP_degradation
   27 H2O + 27 ATP + PAS_chr2-1_0257_sp -> 27 H+ + 27 Phosphate + 4 L-Glutamate + 27 ADP + L-Methionine + 2 L-Serine + 2 L-Aspartate + Glycine + 2 L-Arginine + L-Phenylalanine + 2 L-Lysine + L-Tyrosine + 2 L-Threonine + 3 L-Leucine  (cytoplasm)

7967. r_PAS_chr2-1_0279_SP_degradation
   27 H2O + 27 ATP + PAS_chr2-1_0279_sp -> 27 H+ + 27 Phosphate + 4 L-Glutamine + 27 ADP + L-Methionine + L-Serine + L-Alanine + Glycine + L-Arginine + L-Tryptophan + 2 L-Phenylalanine + 2 L-Lysine + L-Threonine + 3 L-Leucine + 2 L-Proline + L-Isoleucine  (cytoplasm)

7968. r_PAS_chr2-1_0307_SP_degradation
   23 H2O + 23 ATP + PAS_chr2-1_0307_sp -> 23 H+ + 23 Phosphate + 23 ADP + L-Methionine + L-Serine + 2 L-Alanine + 2 Glycine + L-Asparagine + 2 L-Phenylalanine + L-Lysine + 2 L-Threonine + 4 L-Leucine + 2 L-Valine  (cytoplasm)

7969. r_PAS_chr2-1_0344_subunit_degradation
   140 H2O + 140 ATP + PAS_chr2-1_0344_subunit -> 140 H+ + 140 Phosphate + 6 L-Glutamine + 8 L-Glutamate + 140 ADP + 5 L-Methionine + 6 L-Serine + 5 L-Alanine + 9 L-Aspartate + 4 Glycine + 4 L-Asparagine + 8 L-Arginine + 2 L-Phenylalanine + 11 L-Lysine + 2 L-Tyrosine + 6 L-Threonine + 6 L-Cysteine + 10 L-Leucine + L-Histidine + 5 L-Valine + 6 L-Proline + 5 L-Isoleucine  (cytoplasm)

7970. r_PAS_chr2-1_0351_subunit_degradation
   730 H2O + 730 ATP + PAS_chr2-1_0351_subunit -> 730 H+ + 730 Phosphate + 7 L-Glutamine + 26 L-Glutamate + 730 ADP + 10 L-Methionine + 45 L-Serine + 47 L-Alanine + 15 L-Aspartate + 51 Glycine + 33 L-Asparagine + 20 L-Arginine + 13 L-Tryptophan + 40 L-Phenylalanine + 20 L-Lysine + 26 L-Tyrosine + 20 L-Threonine + 5 L-Cysteine + 50 L-Leucine + 5 L-Histidine + 61 L-Valine + 23 L-Proline + 46 L-Isoleucine  (cytoplasm)

7971. r_PAS_chr2-1_0359_subunit_degradation
   313 H2O + 313 ATP + PAS_chr2-1_0359_subunit -> 313 H+ + 313 Phosphate + 11 L-Glutamine + 14 L-Glutamate + 313 ADP + 11 L-Methionine + 9 L-Serine + 11 L-Alanine + 14 L-Aspartate + 12 Glycine + 9 L-Asparagine + 12 L-Arginine + 9 L-Phenylalanine + 17 L-Lysine + 10 L-Tyrosine + 19 L-Threonine + 6 L-Cysteine + 20 L-Leucine + 6 L-Histidine + 16 L-Valine + 23 L-Proline + 13 L-Isoleucine  (cytoplasm)

7972. r_PAS_chr2-1_0363_subunit_degradation
   157 H2O + 157 ATP + PAS_chr2-1_0363_subunit -> 157 H+ + 157 Phosphate + 2 L-Glutamine + 6 L-Glutamate + 157 ADP + 2 L-Methionine + 5 L-Serine + 14 L-Alanine + 8 L-Aspartate + 6 Glycine + 5 L-Asparagine + 8 L-Arginine + 4 L-Tryptophan + 8 L-Phenylalanine + 10 L-Lysine + 5 L-Tyrosine + 8 L-Threonine + 6 L-Leucine + 8 L-Histidine + 9 L-Valine + 5 L-Proline + 3 L-Isoleucine  (cytoplasm)

7973. r_PAS_chr2-1_0383_subunit_degradation
   650 H2O + 650 ATP + PAS_chr2-1_0383_subunit -> 650 H+ + 650 Phosphate + 18 L-Glutamine + 34 L-Glutamate + 650 ADP + 11 L-Methionine + 49 L-Serine + 30 L-Alanine + 26 L-Aspartate + 37 Glycine + 19 L-Asparagine + 30 L-Arginine + 6 L-Tryptophan + 22 L-Phenylalanine + 29 L-Lysine + 19 L-Tyrosine + 20 L-Threonine + 9 L-Cysteine + 49 L-Leucine + 16 L-Histidine + 20 L-Valine + 30 L-Proline + 27 L-Isoleucine  (cytoplasm)

7974. r_PAS_chr2-1_0395_subunit_degradation
   599 H2O + 599 ATP + PAS_chr2-1_0395_subunit -> 599 H+ + 599 Phosphate + 17 L-Glutamine + 28 L-Glutamate + 599 ADP + 6 L-Methionine + 31 L-Serine + 22 L-Alanine + 35 L-Aspartate + 28 Glycine + 32 L-Asparagine + 19 L-Arginine + 6 L-Tryptophan + 15 L-Phenylalanine + 32 L-Lysine + 15 L-Tyrosine + 23 L-Threonine + 6 L-Cysteine + 48 L-Leucine + 8 L-Histidine + 35 L-Valine + 21 L-Proline + 35 L-Isoleucine  (cytoplasm)

7975. r_PAS_chr2-1_0396_subunit_degradation
   711 H2O + 711 ATP + PAS_chr2-1_0396_subunit -> 711 H+ + 711 Phosphate + 21 L-Glutamine + 30 L-Glutamate + 711 ADP + 11 L-Methionine + 51 L-Serine + 30 L-Alanine + 37 L-Aspartate + 28 Glycine + 23 L-Asparagine + 22 L-Arginine + 12 L-Tryptophan + 30 L-Phenylalanine + 39 L-Lysine + 26 L-Tyrosine + 27 L-Threonine + 7 L-Cysteine + 55 L-Leucine + 12 L-Histidine + 34 L-Valine + 23 L-Proline + 30 L-Isoleucine  (cytoplasm)

7976. r_PAS_chr2-1_0400_subunit_degradation
   627 H2O + 627 ATP + PAS_chr2-1_0400_subunit -> 627 H+ + 627 Phosphate + 15 L-Glutamine + 26 L-Glutamate + 627 ADP + 13 L-Methionine + 45 L-Serine + 25 L-Alanine + 30 L-Aspartate + 32 Glycine + 25 L-Asparagine + 21 L-Arginine + 2 L-Tryptophan + 21 L-Phenylalanine + 27 L-Lysine + 18 L-Tyrosine + 28 L-Threonine + 6 L-Cysteine + 43 L-Leucine + 10 L-Histidine + 35 L-Valine + 30 L-Proline + 32 L-Isoleucine  (cytoplasm)

7977. r_PAS_chr2-1_0409_SP_degradation
   27 H2O + 27 ATP + PAS_chr2-1_0409_sp -> 27 H+ + 27 Phosphate + L-Glutamate + 27 ADP + L-Methionine + L-Serine + 2 L-Alanine + L-Arginine + L-Tryptophan + L-Phenylalanine + L-Lysine + 3 L-Threonine + 6 L-Leucine + L-Valine + L-Proline + L-Isoleucine  (cytoplasm)

7978. r_PAS_chr2-1_0419_SP_degradation
   27 H2O + 27 ATP + PAS_chr2-1_0419_sp -> 27 H+ + 27 Phosphate + 2 L-Glutamine + 27 ADP + L-Methionine + L-Serine + 2 L-Alanine + L-Aspartate + 4 Glycine + L-Asparagine + L-Arginine + 2 L-Lysine + L-Tyrosine + L-Threonine + L-Leucine + 3 L-Proline  (cytoplasm)

7979. r_PAS_chr2-1_0423_SP_degradation
   26 H2O + 26 ATP + PAS_chr2-1_0423_sp -> 26 H+ + 26 Phosphate + 26 ADP + 2 L-Methionine + L-Serine + 2 L-Alanine + Glycine + L-Asparagine + L-Tryptophan + 2 L-Phenylalanine + L-Lysine + L-Threonine + L-Cysteine + 2 L-Leucine + L-Histidine + 2 L-Valine + 2 L-Isoleucine  (cytoplasm)

7980. r_PAS_chr2-1_0454_SP_degradation
   20 H2O + 20 ATP + PAS_chr2-1_0454_sp -> 20 H+ + 20 Phosphate + 20 ADP + L-Methionine + 2 L-Serine + 2 L-Alanine + L-Asparagine + L-Phenylalanine + L-Tyrosine + L-Threonine + L-Cysteine + 5 L-Leucine + L-Isoleucine  (cytoplasm)

7981. r_PAS_chr2-1_0456_subunit_degradation
   943 H2O + 943 ATP + PAS_chr2-1_0456_subunit -> 943 H+ + 943 Phosphate + 18 L-Glutamine + 56 L-Glutamate + 943 ADP + 12 L-Methionine + 48 L-Serine + 65 L-Alanine + 37 L-Aspartate + 51 Glycine + 37 L-Asparagine + 42 L-Arginine + 6 L-Tryptophan + 23 L-Phenylalanine + 43 L-Lysine + 16 L-Tyrosine + 47 L-Threonine + 13 L-Cysteine + 60 L-Leucine + 15 L-Histidine + 63 L-Valine + 31 L-Proline + 44 L-Isoleucine  (cytoplasm)

7982. r_PAS_chr2-1_0489_SP_degradation
   27 H2O + 27 ATP + PAS_chr2-1_0489_sp -> 27 H+ + 27 Phosphate + L-Glutamine + 2 L-Glutamate + 27 ADP + L-Methionine + 5 L-Serine + L-Aspartate + 2 Glycine + 2 L-Asparagine + 2 L-Lysine + L-Tyrosine + L-Threonine + L-Leucine + 2 L-Valine  (cytoplasm)

7983. r_PAS_chr2-1_0500_subunit_degradation
   832 H2O + 832 ATP + PAS_chr2-1_0500_subunit -> 832 H+ + 832 Phosphate + 25 L-Glutamine + 27 L-Glutamate + 832 ADP + 12 L-Methionine + 63 L-Serine + 24 L-Alanine + 44 L-Aspartate + 35 Glycine + 37 L-Asparagine + 27 L-Arginine + 2 L-Tryptophan + 28 L-Phenylalanine + 45 L-Lysine + 18 L-Tyrosine + 33 L-Threonine + 10 L-Cysteine + 58 L-Leucine + 12 L-Histidine + 44 L-Valine + 46 L-Proline + 51 L-Isoleucine  (cytoplasm)

7984. r_PAS_chr2-1_0506_subunit_degradation
   590 H2O + 590 ATP + PAS_chr2-1_0506_subunit -> 590 H+ + 590 Phosphate + 25 L-Glutamine + 15 L-Glutamate + 590 ADP + 12 L-Methionine + 52 L-Serine + 18 L-Alanine + 22 L-Aspartate + 31 Glycine + 54 L-Asparagine + 23 L-Arginine + 3 L-Tryptophan + 19 L-Phenylalanine + 30 L-Lysine + 4 L-Tyrosine + 33 L-Threonine + 33 L-Leucine + 9 L-Histidine + 20 L-Valine + 30 L-Proline + 22 L-Isoleucine  (cytoplasm)

7985. r_PAS_chr2-1_0512_subunit_degradation
   668 H2O + 668 ATP + PAS_chr2-1_0512_subunit -> 668 H+ + 668 Phosphate + 26 L-Glutamine + 41 L-Glutamate + 668 ADP + 11 L-Methionine + 44 L-Serine + 22 L-Alanine + 26 L-Aspartate + 22 Glycine + 26 L-Asparagine + 29 L-Arginine + 4 L-Tryptophan + 29 L-Phenylalanine + 40 L-Lysine + 19 L-Tyrosine + 26 L-Threonine + 7 L-Cysteine + 58 L-Leucine + 18 L-Histidine + 24 L-Valine + 17 L-Proline + 26 L-Isoleucine  (cytoplasm)

7986. r_PAS_chr2-1_0520_subunit_degradation
   601 H2O + 601 ATP + PAS_chr2-1_0520_subunit -> 601 H+ + 601 Phosphate + 28 L-Glutamine + 40 L-Glutamate + 601 ADP + 6 L-Methionine + 37 L-Serine + 27 L-Alanine + 42 L-Aspartate + 11 Glycine + 26 L-Asparagine + 30 L-Arginine + 4 L-Tryptophan + 12 L-Phenylalanine + 66 L-Lysine + 11 L-Tyrosine + 21 L-Threonine + L-Cysteine + 34 L-Leucine + 5 L-Histidine + 20 L-Valine + 17 L-Proline + 26 L-Isoleucine  (cytoplasm)